Transport in Atopobium vaginae PB189 T1 4
Subsystem of EMBL GEMs Atopobium vaginae PB189 T1 4, a genome-scale metabolic model of Atopobium vaginae PB189 T1 4. It holds 50 reactions and 43 genes.
The model file names no subsystems; reactions are grouped by the subsystem or pathway that their identifiers have in BiGG, VMH, KEGG or MetaCyc, so a group may be only a fragment of its pathway.

reaction | equation | compartment | EC | gene rule | PMID
5MTRt2: 5 Methylthio D ribose transport inout via proton symport | 5-Methylthio-D-ribose [extracellular space] + H+ [extracellular space] <=> 5-Methylthio-D-ribose [cytosol] + H+ [cytosol] | several | - | - | -
ALAabc: L-alanine transport via ABC system | ATP [cytosol] + H2O [cytosol] + L-Alanine [extracellular space] => ADP [cytosol] + L-Alanine [cytosol] + H+ [cytosol] + Phosphate [cytosol] | several | - | WP_006304729.1 and WP_006304731.1 and WP_006304759.1 and WP_006304777.1 and WP_006304783.1 | -
CA2abc1: Calcium efflux  via ABC system | ATP [cytosol] + Calcium [cytosol] + H2O [cytosol] => ADP [cytosol] + H+ [cytosol] + Phosphate [cytosol] + Calcium [extracellular space] | several | 3.6.3, 3.6.3.8 | WP_006303595.1 | -
CD2abc1: Cadmium transport out via ABC system | ATP [cytosol] + Cadmium [cytosol] + H2O [cytosol] => ADP [cytosol] + H+ [cytosol] + Phosphate [cytosol] + Cadmium [extracellular space] | several | 3.6.3.46 | WP_006303761.1 or WP_006304137.1 | -
CHLabc: Choline transport via ABC system | ATP [cytosol] + H2O [cytosol] + Choline [extracellular space] => ADP [cytosol] + Choline [cytosol] + H+ [cytosol] + Phosphate [cytosol] | several | - | - | -
Cut1: Copper export via ATPase | ATP [cytosol] + Cu2+ [cytosol] + H2O [cytosol] => ADP [cytosol] + H+ [cytosol] + Phosphate [cytosol] + Cu2+ [extracellular space] | several | 3.6.3.4 | WP_006303761.1 | -
CYSGLYt2ir: Cys Gly transport in via symport | Cys-Gly [extracellular space] + H+ [extracellular space] => Cys-Gly [cytosol] + H+ [cytosol] | several | - | - | -
DDCAt2pp: Dodecanoate transport via proton symport | Dodecanoate (n-C12:0) [periplasm] + H+ [periplasm] => Dodecanoate (n-C12:0) [cytosol] + H+ [cytosol] | several | - | - | -
FE2abc: Iron (II) transport via ABC system | ATP [cytosol] + H2O [cytosol] + Fe2+ [extracellular space] => ADP [cytosol] + Fe2+ [cytosol] + H+ [cytosol] + Phosphate [cytosol] | several | - | WP_006303896.1 or WP_006304155.1 or (WP_006304155.1 and WP_040327029.1) | -
FOLt: Folate transport via proton simport | H+ [extracellular space] + Folate [extracellular space] <=> H+ [cytosol] + Folate [cytosol] | several | - | - | -
FRUpts: D-fructose transport via PEP:Pyr PTS | Phosphoenolpyruvate [cytosol] + D-Fructose [extracellular space] => D-Fructose 1-phosphate [cytosol] + Pyruvate [cytosol] | several | - | WP_006304556.1 or (WP_006304556.1 and WP_040327144.1) or (WP_006304088.1 and WP_006304144.1 and WP_040327144.1) | -
FUMt2r: Fumarate reversible transport via symport | Fumarate [extracellular space] + H+ [extracellular space] <=> Fumarate [cytosol] + H+ [cytosol] | several | - | - | -
GALabc: D-galactose transport via ABC system | ATP [cytosol] + H2O [cytosol] + D-Galactose [extracellular space] => ADP [cytosol] + D-Galactose [cytosol] + H+ [cytosol] + Phosphate [cytosol] | several | 3.6.3.17 | WP_006304104.1 and WP_006304158.1 and WP_040327030.1 | -
GALTpts: Galactitol transport via PEP:Pyr PTS | Phosphoenolpyruvate [cytosol] + Galactitol [extracellular space] => Galactitol 1-phosphate [cytosol] + Pyruvate [cytosol] | several | - | - | -
GLCpts: D-glucose transport via PEP:Pyr PTS | Phosphoenolpyruvate [cytosol] + D-Glucose [extracellular space] => D-Glucose 6-phosphate [cytosol] + Pyruvate [cytosol] | several | - | (WP_006304280.1 and WP_081451231.1) or (WP_006304277.1 and WP_006304280.1 and WP_081451231.1) | -
GLNabc: L-glutamine transport via ABC system | ATP [cytosol] + H2O [cytosol] + L-Glutamine [extracellular space] => ADP [cytosol] + L-Glutamine [cytosol] + H+ [cytosol] + Phosphate [cytosol] | several | 3.6.3.21 | WP_006304456.1 and WP_006304526.1 and WP_006304533.1 | -
GLUabc: L-glutamate transport via ABC system | ATP [cytosol] + H2O [cytosol] + L-Glutamate [extracellular space] => ADP [cytosol] + L-Glutamate [cytosol] + H+ [cytosol] + Phosphate [cytosol] | several | 3.6.3.21 | WP_006304392.1 and WP_006304397.1 | -
GLYBt2r: Glycine betaine transport via proton symport, reversible | Glycine betaine [extracellular space] + H+ [extracellular space] <=> Glycine betaine [cytosol] + H+ [cytosol] | several | - | - | -
GLYCt1: Glycerol transport via uniport (facilitated diffusion) | Glycerol [extracellular space] => Glycerol [cytosol] | several | - | WP_006304746.1 | -
HDCAt2pp: Hexadecanoate transport via proton symport | H+ [periplasm] + Hexadecanoate (n-C16:0) [periplasm] => H+ [cytosol] + Hexadecanoate (n-C16:0) [cytosol] | several | - | - | -
HISabc: L-histidine transport via ABC system | ATP [cytosol] + H2O [cytosol] + L-Histidine [extracellular space] => ADP [cytosol] + H+ [cytosol] + L-Histidine [cytosol] + Phosphate [cytosol] | several | 3.6.3.21 | - | -
ILEabc: L-isoleucine transport via ABC system | ATP [cytosol] + H2O [cytosol] + L-Isoleucine [extracellular space] => ADP [cytosol] + H+ [cytosol] + L-Isoleucine [cytosol] + Phosphate [cytosol] | several | - | WP_006304729.1 and WP_006304731.1 and WP_006304759.1 and WP_006304777.1 and WP_006304783.1 | -
LCTSabc: Lactose transport via ABC system (import) | ATP [cytosol] + H2O [cytosol] + Lactose [extracellular space] => ADP [cytosol] + H+ [cytosol] + Lactose [cytosol] + Phosphate [cytosol] | several | - | - | -
LEUabc: L-leucine transport via ABC system | ATP [cytosol] + H2O [cytosol] + L-Leucine [extracellular space] => ADP [cytosol] + H+ [cytosol] + L-Leucine [cytosol] + Phosphate [cytosol] | several | - | WP_006304729.1 and WP_006304731.1 and WP_006304759.1 and WP_006304777.1 and WP_006304783.1 | -
MALTHPabc | ATP [cytosol] + H2O [cytosol] + Maltoheptaose [extracellular space] => ADP [cytosol] + H+ [cytosol] + Maltoheptaose [cytosol] + Phosphate [cytosol] | several | - | - | -
MALTpts: Maltose transport via PEP:Pyr PTS | Phosphoenolpyruvate [cytosol] + Maltose [extracellular space] => Maltose 6'-phosphate [cytosol] + Pyruvate [cytosol] | several | - | - | -
MAN1Pt6: MAN1P transport inout via proton symport | H+ [extracellular space] + D-Mannose 1-phosphate [extracellular space] <=> H+ [cytosol] + D-Mannose 1-phosphate [cytosol] | several | - | - | -
MANpts: D-mannose transport via PEP:Pyr PTS | Phosphoenolpyruvate [cytosol] + D-Mannose [extracellular space] => D-Mannose 6-phosphate [cytosol] + Pyruvate [cytosol] | several | - | WP_040327144.1 or (WP_006304088.1 and WP_006304144.1 and WP_040327144.1) | -
MELIBabc: Melibiose transport via ABC system (import) | ATP [cytosol] + H2O [cytosol] + Melibiose [extracellular space] => ADP [cytosol] + H+ [cytosol] + Melibiose [cytosol] + Phosphate [cytosol] | several | - | - | -
METabc: L-methionine transport via ABC system | ATP [cytosol] + H2O [cytosol] + L-Methionine [extracellular space] => ADP [cytosol] + H+ [cytosol] + L-Methionine [cytosol] + Phosphate [cytosol] | several | - | WP_006303745.1 and WP_006303757.1 and WP_081451234.1 | -
MGt5: Magnesium transport in/out via permease (no H+) | Magnesium [extracellular space] => Magnesium [cytosol] | several | - | WP_006303807.1 | -
MNabc: Manganese transport via ABC system | ATP [cytosol] + H2O [cytosol] + Mn2+ [extracellular space] => ADP [cytosol] + H+ [cytosol] + Mn2+ [cytosol] + Phosphate [cytosol] | several | 3.6.3.35 | WP_006303879.1 and WP_006304705.1 | -
MNt2: Manganese transport in via proton symport | H+ [extracellular space] + Mn2+ [extracellular space] => H+ [cytosol] + Mn2+ [cytosol] | several | - | WP_006303810.1 | -
NAt3_2: Sodium proton antiporter (H:NA is 2) | Sodium [cytosol] + 2 H+ [extracellular space] => 2 H+ [cytosol] + Sodium [extracellular space] | several | - | WP_006303530.1 | -
OAO5t3pp: O-antigen unit (O5) translocase | H+ [periplasm] + Undecaprenyl diphosphate galactose-rhamnose-mannose-abequose-acetyl [cytosol] => H+ [cytosol] + Undecaprenyl diphosphate galactose-rhamnose-mannose-abequose-acetyl [periplasm] | several | - | - | -
OAO5t3ex: O-antigen unit (O5) translocase | Undecaprenyl diphosphate galactose-rhamnose-mannose-abequose-acetyl [periplasm] => Undecaprenyl diphosphate galactose-rhamnose-mannose-abequose-acetyl [extracellular space] | several | - | - | -
OCDCAt2pp: Octadecanoate transport via proton symport | H+ [periplasm] + Octadecanoate (n-C18:0) [periplasm] => H+ [cytosol] + Octadecanoate (n-C18:0) [cytosol] | several | - | - | -
OCDCEAt2pp: Octadecenoate transport via proton symport | H+ [periplasm] + Octadecenoate (n-C18:1) [periplasm] => H+ [cytosol] + Octadecenoate (n-C18:1) [cytosol] | several | - | - | -
PIabc: Phosphate transport via ABC system | ATP [cytosol] + H2O [cytosol] + Phosphate [extracellular space] => ADP [cytosol] + H+ [cytosol] + 2 Phosphate [cytosol] | several | 3.6.3.27 | WP_006304153.1 or (WP_006304106.1 and WP_006304108.1 and WP_006304120.1 and WP_006304153.1) | -
PSER_Lt6: O Phospho L serine transport in via proton symport | H+ [extracellular space] + O-Phospho-L-serine [extracellular space] <=> H+ [cytosol] + O-Phospho-L-serine [cytosol] | several | - | - | -
RIBFLVt2: Riboflavin transport in via proton symport | H+ [extracellular space] + Riboflavin [extracellular space] => H+ [cytosol] + Riboflavin [cytosol] | several | - | - | -
SO4t2: Sulfate transport in via proton symport | H+ [extracellular space] + Sulfate [extracellular space] => H+ [cytosol] + Sulfate [cytosol] | several | - | - | -
St: Sulfur diffusion | Sulfur [extracellular space] <=> Sulfur [cytosol] | several | - | none (spontaneous) | -
THMabc: Thiamine transport via ABC system | ATP [cytosol] + H2O [cytosol] + Thiamin [extracellular space] => ADP [cytosol] + H+ [cytosol] + Phosphate [cytosol] + Thiamin [cytosol] | several | - | - | -
TTDCAt2pp: Tetradecanoate transport via proton symport | H+ [periplasm] + Tetradecanoate (n-C14:0) [periplasm] => H+ [cytosol] + Tetradecanoate (n-C14:0) [cytosol] | several | - | - | -
URAt2: Uracil transport in via proton symport | H+ [extracellular space] + Uracil [extracellular space] => H+ [cytosol] + Uracil [cytosol] | several | - | WP_006304590.1 | -
VALabc: L-valine transport via ABC system | ATP [cytosol] + H2O [cytosol] + L-Valine [extracellular space] => ADP [cytosol] + H+ [cytosol] + Phosphate [cytosol] + L-Valine [cytosol] | several | - | WP_006304729.1 and WP_006304731.1 and WP_006304759.1 and WP_006304777.1 and WP_006304783.1 | -
ZNabc: Zinc transport via ABC system | ATP [cytosol] + H2O [cytosol] + Zinc [extracellular space] => ADP [cytosol] + H+ [cytosol] + Phosphate [cytosol] + Zinc [cytosol] | several | 3.6.3.5 | WP_006303879.1 and WP_006304705.1 | -
COabc: Cobalt transport via ABC system | ATP [cytosol] + H2O [cytosol] + Co2+ [extracellular space] => ADP [cytosol] + Co2+ [cytosol] + H+ [cytosol] + Phosphate [cytosol] | several | - | WP_006304730.1 and WP_050773177.1 and WP_081451268.1 | -
COBALTt5: Cobalt (Co+2) transport via diffusion (extracellular to cytoplasm) | Co2+ [cytosol] <=> Co2+ [extracellular space] | several | - | - | -

Genes: WP_006304729.1, WP_006304731.1, WP_006304759.1, WP_006304777.1, WP_006304783.1, WP_006303595.1, WP_006303761.1, WP_006304137.1, WP_006304730.1, WP_050773177.1, WP_081451268.1, WP_006303896.1, WP_006304155.1, WP_040327029.1, WP_006304556.1, WP_040327144.1, WP_006304088.1, WP_006304144.1, WP_006304104.1, WP_006304158.1, WP_040327030.1, WP_006304280.1, WP_081451231.1, WP_006304277.1, WP_006304456.1, WP_006304526.1, WP_006304533.1, WP_006304392.1, WP_006304397.1, WP_006304746.1, WP_006303745.1, WP_006303757.1, WP_081451234.1, WP_006303807.1, WP_006303879.1, WP_006304705.1, WP_006303810.1, WP_006303530.1, WP_006304153.1, WP_006304106.1, WP_006304108.1, WP_006304120.1, WP_006304590.1